28135.5 (emmamglass/ProbioticsAndWomensHealth): Starch and sucrose metabolism
Organism: Segatella oris
12 reactions and 26 genes.
The model file names no subsystems; reactions are grouped by the subsystem or pathway that their identifiers have in BiGG, VMH, KEGG or MetaCyc, so a group may be only a fragment of its pathway.
Identifiers like poc:NCTC13071_01990 are KEGG genes, often of other species, which seem to stand in for this genome's matching genes.

reaction | equation | compartment | EC | gene rule | PMID
rxn06403_c: D-Glucoside glucohydrolase | D-Glucoside + H2O <-> ROH + D-Glucose | cytosol | 3.2.1.21 | poc:NCTC13071_01990 or poc:NCTC13071_00367 or lpk:LACPI_0678 or poc:NCTC13071_02130 or poc:NCTC13071_01994 or noa:BKM31_32915 or poc:NCTC13071_02129 or poc:NCTC13071_00723 or poc:NCTC13071_02000 or lxy:O159_27230 | -
rxn30442_c: Alpha,Alpha-Trehalase (Vacuolar) | H2O + TRHL <-> 2 D-Glucose | cytosol | 3.2.1.28 | gka:GK1678 | -
rxn33580_c: Cellobiose Glucohydrolase | CELB + H2O <-> 2 beta-D-Glucose | cytosol | 3.2.1.21 | poc:NCTC13071_01990 or poc:NCTC13071_00367 or lpk:LACPI_0678 or poc:NCTC13071_02130 or poc:NCTC13071_01994 or noa:BKM31_32915 or poc:NCTC13071_02129 or poc:NCTC13071_00723 or poc:NCTC13071_02000 or lxy:O159_27230 | -
rxn15233_c: Isomaltose 6-alpha-D-glucanohydrolase | Brachiose + H2O <-> beta-D-Glucose + ALPHA-D-GLUCOSE | cytosol | 3.2.1.10 | acm:AciX9_0202 | -
rxn32595_c: maltose glucohydrolase | Maltose + H2O <-> 2 ALPHA-D-GLUCOSE | cytosol | 3.2.1.20 | pbj:VN24_13745 or hyj:FHG12_11455 | -
rxn28256_c: R06088 | H2O + Sucrose <-> ALPHA-D-GLUCOSE + FRUCTOSE | cytosol | 3.2.1.20, 3.2.1.26, 3.2.1.48 | pbj:VN24_13745 or hyj:FHG12_11455 or llj:LG36_0645 | -
rxn38344_c: Hexokinase | FRUCTOSE + ATP <-> ADP + H+ + 6-O-phosphonato-beta-D-fructofuranose | cytosol | 2.7.1.1, 2.7.1.4 | poc:NCTC13071_00432 or poc:NCTC13071_00537 | -
rxn01967_c: beta-D-Glucose 1-phosphate 1,6-phosphomutase | beta-D-Glucose 1-phosphate <-> beta-D-Glucose 6-phosphate | cytosol | 5.4.2.6 | poc:NCTC13071_00340 or poc:NCTC13071_01117 | -
rxn31426_c: 1,4-alpha-D-Glucan:orthophosphate alpha-D-glucosyltransferase | Amylose + Glucose-1-phosphate <-> Phosphate + Starch | cytosol | 2.4.1.1 | ttz:FHG85_03040 or lsd:EMK97_14575 or poc:NCTC13071_01042 or poc:NCTC13071_00992 or poc:NCTC13071_00989 | -
rxn32978_c: Udp-Glucuronate Decarboxylase | H+ + UDPglucuronate -> UDP-xylose + CO2 | cytosol | 4.1.1.35 | poc:NCTC13071_00831 | -
rxn15226_c: Maltose alpha-D-glucosylmutase | Maltose <-> TRHL | cytosol | 5.4.99.16 | poc:NCTC13071_01995 | -
rxn30018_c: Beta-Fructofuranosidase | 6-Phosphosucrose + H2O <-> D-glucose-6-phosphate + D-Fructose | cytosol | 3.2.1.26 | llj:LG36_0645 | -